Cardiolipin Biosynthesis CL(i-13:0/14:0/i-14:0/i-17:0) (SMP0310654, PW316311)

Organism: Mus musculus
Category: Metabolite Pathway / Metabolic
Propagated by homology from PW233259

Description:
Cardiolipin (CL) is an important component of the inner mitochondrial membrane where it constitutes about 20% of the total lipid composition. It is essential for the optimal function of numerous enzymes that are involved in mitochondrial energy metabolism (Wikipedia). Cardiolipin biosynthesis occurs mainly in the mitochondria, but there also exists an alternative synthesis route for CDP-diacylglycerol that takes place in the endoplasmic reticulum. This second route may supplement this pathway. All membrane-localized enzymes are coloured dark green in the image. First, dihydroxyacetone phosphate (or glycerone phosphate) from glycolysis is used by the cytosolic enzyme glycerol-3-phosphate dehydrogenase [NAD(+)] to synthesize sn-glycerol 3-phosphate. Second, the mitochondrial outer membrane enzyme glycerol-3-phosphate acyltransferase esterifies an acyl-group to the sn-1 position of sn-glycerol 3-phosphate to form 1-acyl-sn-glycerol 3-phosphate (lysophosphatidic acid or LPA). Third, the enzyme 1-acyl-sn-glycerol-3-phosphate acyltransferase converts LPA into phosphatidic acid (PA or 1,2-diacyl-sn-glycerol 3-phosphate) by esterifying an acyl-group to the sn-2 position of the glycerol backbone. PA is then transferred to the inner mitochondrial membrane to continue cardiolipin synthesis. Fourth, magnesium-dependent phosphatidate cytidylyltransferase catalyzes the conversion of PA into CDP-diacylglycerol. Fifth, CDP-diacylglycerol--glycerol-3-phosphate 3-phosphatidyltransferase synthesizes phosphatidylglycerophosphate (PGP). Sixth, phosphatidylglycerophosphatase and protein-tyrosine phosphatase dephosphorylates PGP to form phosphatidylglycerol (PG). Last, cardiolipin synthase catalyzes the synthesis of cardiolipin by transferring a phosphatidyl group from a second CDP-diacylglycerol to PG. It requires a divalent metal cation cofactor.

Reactions among these elements:
1. Dihydroxyacetone phosphate + NADH => Glycerol 3-phosphate + NAD; catalysed by Glycerol-3-phosphate dehydrogenase [NAD(+)], cytoplasmic (Gpd1)
2. Isotridecanoyl-CoA + Glycerol 3-phosphate => Coenzyme A + LysoPA(i-13:0/0:0); catalysed by Glycerol-3-phosphate acyltransferase

Proteins:
Glycerol-3-phosphate dehydrogenase [NAD(+)], cytoplasmic (Gpd1, P13707); Glycerol-3-phosphate dehydrogenase [NAD(+)], cytoplasmic (Gpd1, Q5DTS5); 1-Acyl-sn-glycerol-3-phosphate acyltransferase epsilon (Agpat5, Q9D1E8); 1-acyl-sn-glycerol-3-phosphate acyltransferase epsilon (Agpat5, Q8CGN6); Phosphatidate cytidylyltransferase 2 (Cds2, Q99L43); Phosphatidate cytidylyltransferase 2 (Cds2, Q6NSU1); CDP-diacylglycerol--glycerol-3-phosphate 3-phosphatidyltransferase, mitochondrial (Pgs1, Q8BHF7); CDP-diacylglycerol--glycerol-3-phosphate 3-phosphatidyltransferase, mitochondrial (Pgs1, Q8R4R7); Phosphatidylglycerophosphatase and protein-tyrosine phosphatase 1 (Ptpmt1, Q66GT5); Phosphatidylglycerophosphatase and protein-tyrosine phosphatase 1 (Ptpmt1, Q9D622); Glycerol-3-phosphate acyltransferase; Cardiolipin synthase

Genes in the diagram:
Gpam, Crls1

Metabolites:
CDP-DG(i-14:0/i-17:0); Coenzyme A; Cytidine monophosphate; Cytidine triphosphate; Dihydroxyacetone phosphate; Glycerol 3-phosphate; Hydrogen Ion; Isotridecanoyl-CoA; LysoPA(i-13:0/0:0); NAD; NADH; PG(16:0/16:0); Phosphate; Pyrophosphate; Tetradecanoyl-CoA ; Water

References:
PMID 3027100, PMID 3755721, PMID 3015943, PMID 1721057, PMID 16682971, PMID 16141072